One subsystem of Bacillus_anthracis_str._Ames_SEED_model (yw595/SEED), a genome-scale metabolic model of Bacillus anthracis str. Ames: 3 reactions and 122 genes (part 6 of 12).

reaction | equation | compartment | EC | gene rule | PMID
(continued) and peg.3648 and peg.1996 and peg.3652 and peg.4143 and peg.4433 and peg.4434 and peg.4435 and peg.105 and peg.106 and peg.107 and peg.108 and peg.109 and peg.110 and peg.111 and peg.112 and peg.113 and peg.114 and peg.115 and peg.116 and peg.117 and peg.118 and peg.119 and peg.120 and peg.121 and peg.122 and peg.123 and peg.124 and peg.125 and peg.83 and peg.85 and peg.4316 and peg.4318) or (peg.295 and peg.296 and peg.297 and peg.73 and peg.101 and peg.102 and peg.4448 and peg.4449 and peg.5159 and peg.2195 and peg.1093 and peg.4613 and peg.3636 and peg.4185 and peg.4918 and peg.59 and peg.3674 and peg.5311 and peg.130 and peg.131 and peg.132 and peg.134 and peg.3666 and peg.3730 and peg.11 and peg.368 and peg.5295 and peg.5297 and peg.2002 and peg.33 and peg.4277 and peg.4278 and peg.4263 and peg.94 and peg.95 and peg.96 and peg.4331 and peg.138 and peg.139 and peg.3617 and peg.4198 and peg.4534 and peg.5292 and peg.3648 and peg.1996 and peg.3652 and peg.4143 and peg.4433 and peg.4434 and peg.4435 and peg.105 and peg.106 and peg.107 and peg.108 and peg.109 and peg.110 and peg.111 and peg.112 and peg.113 and peg.114 and peg.115 and peg.116 and peg.117 and peg.118 and peg.119 and peg.120 and peg.121 and peg.122 and peg.123 and peg.124 and peg.125 and peg.83 and peg.85 and peg.4316 and peg.4318) or (peg.295 and peg.296 and peg.297 and peg.73 and peg.101 and peg.102 and peg.4448 and peg.4449 and peg.5159 and peg.4451 and peg.1093 and peg.4613 and peg.3636 and peg.4185 and peg.4918 and peg.59 and peg.3674 and peg.5311 and peg.130 and peg.131 and peg.132 and peg.134 and peg.3666 and peg.3730 and peg.11 and peg.368 and peg.5295 and peg.5297 and peg.2002 and peg.33 and peg.4277 and peg.4278 and peg.4263 and peg.94 and peg.95 and peg.96 and peg.4331 and peg.138 and peg.139 and peg.3617 and peg.4198 and peg.4534 and peg.5292 and peg.3648 and peg.1996 and peg.3652 and peg.4143 and peg.4433 and peg.4434 and peg.4435 and peg.105 and peg.106 and peg.107 and peg.108 and peg.109 and peg.110 and peg.111 and peg.112 and peg.113 and peg.114 and peg.115 and peg.116 and peg.117 and peg.118 and peg.119 and peg.120 and peg.121 and peg.122 and peg.123 and peg.124 and peg.125 and peg.83 and peg.85 and peg.4316 and peg.4318) or (peg.295 and peg.296 and peg.297 and peg.73 and peg.101 and peg.102 and peg.4448 and peg.4449 and peg.5159 and peg.2195 and peg.3120 and peg.4613 and peg.3636 and peg.4185 and peg.4918 and peg.59 and peg.3674 and peg.5311 and peg.130 and peg.131 and peg.132 and peg.134 and peg.3666 and peg.3730 and peg.11 and peg.368 and peg.5295 and peg.5297 and peg.2002 and peg.33 and peg.4277 and peg.4278 and peg.4263 and peg.94 and peg.95 and peg.96 and peg.4331 and peg.138 and peg.139 and peg.3617 and peg.4198 and peg.4534 and peg.5292 and peg.3648 and peg.1996 and peg.3652 and peg.4143 and peg.4433 and peg.4434 and peg.4435 and peg.105 and peg.106 and peg.107 and peg.108 and peg.109 and peg.110 and peg.111 and peg.112 and peg.113 and peg.114 and peg.115 and peg.116 and peg.117 and peg.118 and peg.119 and peg.120 and peg.121 and peg.122 and peg.123 and peg.124 and peg.125 and peg.83 and peg.85 and peg.4316 and peg.4318) or (peg.295 and peg.296 and peg.297 and peg.73 and peg.101 and peg.102 and peg.4448 and peg.4449 and peg.5159 and peg.4451 and peg.3120 and peg.4613 and peg.3636 and peg.4185 and peg.4918 and peg.59 and peg.3674 and peg.5311 and peg.130 and peg.131 and peg.132 and peg.134 and peg.3666 and peg.3730 and peg.11 and peg.368 and peg.5295 and peg.5297 and peg.2002 and peg.33 and peg.4277 and peg.4278 and peg.4263 and peg.94 and peg.95 and peg.96 and peg.4331 and peg.138 and peg.139 and peg.3617 and peg.4198 and peg.4534 and peg.5292 and peg.3648 and peg.1996 and peg.3652 and peg.4143 and peg.4433 and peg.4434 and peg.4435 and peg.105 and peg.106 and peg.107 and peg.108 and peg.109 and peg.110 and peg.111 and peg.112 and peg.113 and peg.114 and peg.115 and peg.116 and peg.117 and peg.118 and peg.119 and peg.120 and peg.121 and peg.122 and peg.123 and peg.124 and peg.125 and peg.83 and peg.85 and peg.4316 and peg.4318) or (peg.295 and peg.296 and peg.297 and peg.73 and peg.101 and peg.102 and peg.4448 and peg.4449 and peg.5159 and peg.2195 and peg.1093 and peg.4613 and peg.3636 and peg.4185 and peg.4537 and peg.59 and peg.3674 and peg.5311 and peg.130 and peg.131 and peg.132 and peg.134 and peg.3666 and peg.3730 and peg.11 and peg.3628 and peg.5295 and peg.5297 and peg.2002 and peg.33 and peg.4277 and peg.4278 and peg.4263 and peg.94 and peg.95 and peg.96 and peg.4331 and peg.138 and peg.139 and peg.3617 and peg.4198 and peg.4534 and peg.5292 and peg.3648 and peg.1996 and peg.3652 and peg.4143 and peg.4433 and peg.4434 and peg.4435 and peg.105 and peg.106 and peg.107 and peg.108 and peg.109 and peg.110 and peg.111 and peg.112 and peg.113 and peg.114 and peg.115 and peg.116 and peg.117 and peg.118 and peg.119 and peg.120 and peg.121 and peg.122 and peg.123 and peg.124 and peg.125 and peg.83 and peg.85 and peg.4316 and peg.4318) or (peg.295 and peg.296 and peg.297 and peg.73 and peg.101 and peg.102 and peg.4448 and peg.4449 and peg.5159 and peg.4451 and peg.1093 and peg.4613 and peg.3636 and peg.4185 and peg.4537 and peg.59 and peg.3674 and peg.5311 and peg.130 and peg.131 and peg.132 and peg.134 and peg.3666 and peg.3730 and peg.11 and peg.3628 and peg.5295 and peg.5297 and peg.2002 and peg.33 and peg.4277 and peg.4278 and peg.4263 and peg.94 and peg.95 and peg.96 and peg.4331 and peg.138 and peg.139 and peg.3617 and peg.4198 and peg.4534 and peg.5292 and peg.3648 and peg.1996 and peg.3652 and peg.4143 and peg.4433 and peg.4434 and peg.4435 and peg.105 and peg.106 and peg.107 and peg.108 and peg.109 and peg.110 and peg.111 and peg.112 and peg.113 and peg.114 and peg.115 and peg.116 and peg.117 and peg.118 and peg.119 and peg.120 and peg.121 and peg.122 and peg.123 and peg.124 and peg.125 and peg.83 and peg.85 and peg.4316 and peg.4318) or (peg.295 and peg.296 and peg.297 and peg.73 and peg.101 and peg.102 and peg.4448 and peg.4449 and peg.5159 and peg.2195 and peg.3120 and peg.4613 and peg.3636 and peg.4185 and peg.4537 and peg.59 and peg.3674 and peg.5311 and peg.130 and peg.131 and peg.132 and peg.134 and peg.3666 and peg.3730 and peg.11 and peg.3628 and peg.5295 and peg.5297 and peg.2002 and peg.33 and peg.4277 and peg.4278 and peg.4263 and peg.94 and peg.95 and peg.96 and peg.4331 and peg.138 and peg.139 and peg.3617 and peg.4198 and peg.4534 and peg.5292 and peg.3648 and peg.1996 and peg.3652 and peg.4143 and peg.4433 and peg.4434 and peg.4435 and peg.105 and peg.106 and peg.107 and peg.108 and peg.109 and peg.110 and peg.111 and peg.112 and peg.113 and peg.114 and peg.115 and peg.116 and peg.117 and peg.118 and peg.119 and peg.120 and peg.121 and peg.122 and peg.123 and peg.124 and peg.125 and peg.83 and peg.85 and peg.4316 and peg.4318) or (peg.295 and peg.296 and peg.297 and peg.73 and peg.101 and peg.102 and peg.4448 and peg.4449 and peg.5159 and peg.4451 and peg.3120 and peg.4613 and peg.3636 and peg.4185 and peg.4537 and peg.59 and peg.3674 and peg.5311 and peg.130 and peg.131 and peg.132 and peg.134 and peg.3666 and peg.3730 and peg.11 and peg.3628 and peg.5295 and peg.5297 and peg.2002 and peg.33 and peg.4277 and peg.4278 and peg.4263 and peg.94 and peg.95 and peg.96 and peg.4331 and peg.138 and peg.139 and peg.3617 and peg.4198 and peg.4534 and peg.5292 and peg.3648 and peg.1996 and peg.3652 and peg.4143 and peg.4433 and peg.4434 and peg.4435 and peg.105 and peg.106 and peg.107 and peg.108 and peg.109 and peg.110 and peg.111 and peg.112 and peg.113 and peg.114 and peg.115 and peg.116 and peg.117 and peg.118 and peg.119 and peg.120 and peg.121 and peg.122 and peg.123 and peg.124 and peg.125 and peg.83 and peg.85 and peg.4316 and peg.4318) or (peg.295 and peg.296 and peg.297 and peg.73 and peg.101 and peg.102 and peg.4448 and peg.4449 and peg.5159 and peg.2195 and peg.1093 and peg.4613 and peg.3636 and peg.4185 and peg.4918 and peg.59 and peg.3674 and peg.5311 and peg.130 and peg.131 and peg.132 and peg.134 and peg.3666 and peg.3730 and peg.11 and peg.3628 and peg.5295 and peg.5297 and peg.2002 and peg.33 and peg.4277 and peg.4278 and peg.4263 and peg.94 and peg.95 and peg.96 and peg.4331 and peg.138 and peg.139 and peg.3617 and peg.4198 and peg.4534 and peg.5292 and peg.3648 and peg.1996 and peg.3652 and peg.4143 and peg.4433 and peg.4434 and peg.4435 and peg.105 and peg.106 and peg.107 and peg.108 and peg.109 and peg.110 and peg.111 and peg.112 and peg.113 and peg.114 and peg.115 and peg.116 and peg.117 and peg.118 and peg.119 and peg.120 and peg.121 and peg.122 and peg.123 and peg.124 and peg.125 and peg.83 and peg.85 and peg.4316 and peg.4318) or (peg.295 and peg.296 and peg.297 and peg.73 and peg.101 and peg.102 and peg.4448 and peg.4449 and peg.5159 and peg.4451 and peg.1093 and peg.4613 and peg.3636 and peg.4185 and peg.4918 and peg.59 and peg.3674 and peg.5311 and peg.130 and peg.131 and peg.132 and peg.134 and peg.3666 and peg.3730 and peg.11 and peg.3628 and peg.5295 and peg.5297 and peg.2002 and peg.33 and peg.4277 and peg.4278 and peg.4263 and peg.94 and peg.95 and peg.96 and peg.4331 and peg.138 and peg.139 and peg.3617 and peg.4198 and peg.4534 and peg.5292 and peg.3648 and peg.1996 and peg.3652 and peg.4143 and peg.4433 and peg.4434 and peg.4435 and peg.105 and peg.106 and peg.107 and peg.108 and peg.109 and peg.110 and peg.111 and peg.112 and peg.113 and peg.114 and peg.115 and peg.116 and peg.117 and peg.118 and peg.119 and peg.120 and peg.121 and peg.122 and peg.123 and peg.124 and peg.125 and peg.83 and peg.85 and peg.4316 and peg.4318) or (peg.295 and peg.296 and peg.297 and peg.73 and peg.101 and peg.102 and peg.4448 and peg.4449 and peg.5159 and peg.2195 and peg.3120 and peg.4613 and peg.3636 and peg.4185 and peg.4918 and peg.59 and peg.3674 and peg.5311 and peg.130 and peg.131 and peg.132 and peg.134 and peg.3666 and peg.3730 and peg.11 and peg.3628 and peg.5295 and peg.5297 and peg.2002 and peg.33 and peg.4277 and peg.4278 and peg.4263 and peg.94 and peg.95 and peg.96 and peg.4331 and peg.138 and peg.139 and peg.3617 and peg.4198 and peg.4534 and peg.5292 and peg.3648 and peg.1996 and peg.3652 and peg.4143 and peg.4433 and peg.4434 and peg.4435 and peg.105 and peg.106 and peg.107 and peg.108 and peg.109 and peg.110 and peg.111 and peg.112 and peg.113 and peg.114 and peg.115 and peg.116 and peg.117 and peg.118 and peg.119 and peg.120 and peg.121 and peg.122 and peg.123 and peg.124 and peg.125 and peg.83 and peg.85 and peg.4316 and peg.4318) or (peg.295 and peg.296 and peg.297 and peg.73 and peg.101 and peg.102 and peg.4448 and peg.4449 and peg.5159 and peg.4451 and peg.3120 and peg.4613 and peg.3636 and peg.4185 and peg.4918 and peg.59 and peg.3674 and peg.5311 and peg.130 and peg.131 and peg.132 and peg.134 and peg.3666 and peg.3730 and peg.11 and peg.3628 and peg.5295 and peg.5297 and peg.2002 and peg.33 and peg.4277 and peg.4278 and peg.4263 and peg.94 and peg.95 and peg.96 and peg.4331 and peg.138 and peg.139 and peg.3617 and peg.4198 and peg.4534 and peg.5292 and peg.3648 and peg.1996 and peg.3652 and peg.4143 and peg.4433 and peg.4434 and peg.4435 and peg.105 and peg.106 and peg.107 and peg.108 and peg.109 and peg.110 and peg.111 and peg.112 and peg.113 and peg.114 and peg.115 and peg.116 and peg.117 and peg.118 and peg.119 and peg.120 and peg.121 and peg.122 and peg.123 and peg.124 and peg.125 and peg.83 and peg.85 and peg.4316 and peg.4318) or (peg.295 and peg.296 and peg.297 and peg.73 and peg.101 and peg.102 and peg.4448 and peg.4449 and peg.5159 and peg.2195 and peg.1093 and peg.4613 and peg.3636 and peg.4185 and peg.4537 and peg.59 and peg.3674 and peg.5311 and peg.130 and peg.131 and peg.132 and peg.134 and peg.3666 and peg.3730 and peg.11 and peg.368 and peg.5295 and peg.5297 and peg.3702 and peg.33 and peg.4277 and peg.4278 and peg.4263 and peg.94 and peg.95 and peg.96 and peg.4331 and peg.138 and peg.139 and peg.3617 and peg.4198 and peg.4534 and peg.5292 and peg.3648 and peg.1996 and peg.3652 and peg.4143 and peg.4433 and peg.4434 and peg.4435 and peg.105 and peg.106 and peg.107 and peg.108 and peg.109 and peg.110 and peg.111 and peg.112 and peg.113 and peg.114 and peg.115 and peg.116 and peg.117 and peg.118 and peg.119 and peg.120 and peg.121 and peg.122 and peg.123 and peg.124 and peg.125 and peg.83 and peg.85 and peg.4316 and peg.4318) or (peg.295 and peg.296 and peg.297 and peg.73 and peg.101 and peg.102 and peg.4448 and peg.4449 and peg.5159 and peg.4451 and peg.1093 and peg.4613 and peg.3636 and peg.4185 and peg.4537 and peg.59 and peg.3674 and peg.5311 and peg.130 and peg.131 and peg.132 and peg.134 and peg.3666 and peg.3730 and peg.11 and peg.368 and peg.5295 and peg.5297 and peg.3702 and peg.33 and peg.4277 and peg.4278 and peg.4263 and peg.94 and peg.95 and peg.96 and peg.4331 and peg.138 and peg.139 and peg.3617 and peg.4198 and peg.4534 and peg.5292 and peg.3648 and peg.1996 and peg.3652 and peg.4143 and peg.4433 and peg.4434 and peg.4435 and peg.105 and peg.106 and peg.107 and peg.108 and peg.109 and peg.110 and peg.111 and peg.112 and peg.113 and peg.114 and peg.115 and peg.116 and peg.117 and peg.118 and peg.119 and peg.120 and peg.121 and peg.122 and peg.123 and peg.124 and peg.125 and peg.83 and peg.85 and peg.4316 and peg.4318) or (peg.295 and peg.296 and peg.297 and peg.73 and peg.101 and peg.102 and peg.4448 and peg.4449 and peg.5159 and peg.2195 and peg.3120 and peg.4613 and peg.3636 and peg.4185 and peg.4537 and peg.59 and peg.3674 and peg.5311 and peg.130 and peg.131 and peg.132 and peg.134 and peg.3666 and peg.3730 and peg.11 and peg.368 and peg.5295 and peg.5297 and peg.3702 and peg.33 and peg.4277 and peg.4278 and peg.4263 and peg.94 and peg.95 and peg.96 and peg.4331 and peg.138 and peg.139 and peg.3617 and peg.4198 and peg.4534 and peg.5292 and peg.3648 and peg.1996 and peg.3652 and peg.4143 and peg.4433 and peg.4434 and peg.4435 and peg.105 and peg.106 and peg.107 and peg.108 and peg.109 and peg.110 and peg.111 and peg.112 and peg.113 and peg.114 and peg.115 and peg.116 and peg.117 and peg.118 and peg.119 and peg.120 and peg.121 and peg.122 and peg.123 and peg.124 and peg.125 and peg.83 and peg.85 and peg.4316 and peg.4318) or (peg.295 and peg.296 and peg.297 and peg.73 and peg.101 and peg.102 and peg.4448 and peg.4449 and peg.5159 and peg.4451 and peg.3120 and peg.4613 and peg.3636 and peg.4185 and peg.4537 and peg.59 and peg.3674 and peg.5311 and peg.130 and peg.131 and peg.132 and peg.134 and peg.3666 and peg.3730 and peg.11 and peg.368 and peg.5295 and peg.5297 and peg.3702 and peg.33 and peg.4277 and peg.4278 and peg.4263 and peg.94 and peg.95 and peg.96 and peg.4331 and peg.138 and peg.139 and peg.3617 and peg.4198 and peg.4534 and peg.5292 and peg.3648 and peg.1996 and peg.3652 and peg.4143 and peg.4433 and peg.4434 and peg.4435 and peg.105 and peg.106 and peg.107 and peg.108 and peg.109 and peg.110 and peg.111 and peg.112 and peg.113 and peg.114 and peg.115 and peg.116 and peg.117 and peg.118 and peg.119 and peg.120 and peg.121 and peg.122 and peg.123 and peg.124 and peg.125 and peg.83 and peg.85 and peg.4316 and peg.4318) or (peg.295 and peg.296 and peg.297 and peg.73 and peg.101 and peg.102 and peg.4448 and peg.4449 and peg.5159 and peg.2195 and peg.1093 and peg.4613 and peg.3636 and peg.4185 and peg.4918 and peg.59 and peg.3674 and peg.5311 and peg.130 and peg.131 and peg.132 and peg.134 and peg.3666 and peg.3730 and peg.11 and peg.368 and peg.5295 and peg.5297 and peg.3702 and peg.33 and peg.4277 and peg.4278 and peg.4263 and peg.94 and peg.95 and peg.96 and peg.4331 and peg.138 and peg.139 and peg.3617 and peg.4198 and peg.4534 and peg.5292 and peg.3648 and peg.1996 and peg.3652 and peg.4143 and peg.4433 and peg.4434 and peg.4435 and peg.105 and peg.106 and peg.107 and peg.108 and peg.109 and peg.110 and peg.111 and peg.112 and peg.113 and peg.114 and peg.115 and peg.116 and peg.117 and peg.118 and peg.119 and peg.120 and peg.121 and peg.122 and peg.123 and peg.124 and peg.125 and peg.83 and peg.85 and peg.4316 and peg.4318) or (peg.295 and peg.296 and peg.297 and peg.73 and peg.101 and peg.102 and peg.4448 and peg.4449 and peg.5159 and peg.4451 and peg.1093 and peg.4613 and peg.3636 and peg.4185 and peg.4918 and peg.59 and peg.3674 and peg.5311 and peg.130 and peg.131 and peg.132 and peg.134 and peg.3666 and peg.3730 and peg.11 and peg.368 and peg.5295 and peg.5297 and peg.3702 and peg.33 and peg.4277 and peg.4278 and peg.4263 and peg.94 and peg.95 and peg.96 and peg.4331 and peg.138 and peg.139 and peg.3617 and peg.4198 and peg.4534 and peg.5292 and peg.3648 and peg.1996 and peg.3652 and peg.4143 and peg.4433 and peg.4434 and peg.4435 and peg.105 and peg.106 and peg.107 and peg.108 and peg.109 and peg.110 and peg.111 and peg.112 and peg.113 and peg.114 and peg.115 and peg.116 and peg.117 and peg.118 and peg.119 and peg.120 and peg.121 and peg.122 and peg.123 and peg.124 and peg.125 and peg.83 and peg.85 and peg.4316 and peg.4318) or (peg.295 and peg.296 and peg.297 and peg.73 and peg.101 and peg.102 and peg.4448 and peg.4449 and peg.5159 and peg.2195 and peg.3120 and peg.4613 and peg.3636 and peg.4185 and peg.4918 and peg.59 and peg.3674 and peg.5311 and peg.130 and peg.131 and peg.132 and peg.134 and peg.3666 and peg.3730 and peg.11 and peg.368 and peg.5295 and peg.5297 and peg.3702 and peg.33 and peg.4277 and peg.4278 and peg.4263 and peg.94 and peg.95 and peg.96 and peg.4331 and peg.138 and peg.139 and peg.3617 and peg.4198 and peg.4534 and peg.5292 and peg.3648 and peg.1996 and peg.3652 and peg.4143 and peg.4433 and peg.4434 and peg.4435 and peg.105 and peg.106 and peg.107 and peg.108 and peg.109 and peg.110 and peg.111 and peg.112 and peg.113 and peg.114 and peg.115 and peg.116 and peg.117 and peg.118 and peg.119 and peg.120 and peg.121 and peg.122 and peg.123 and peg.124 and peg.125 and peg.83 and peg.85 and peg.4316 and peg.4318) or (peg.295 and peg.296 and peg.297 and peg.73 and peg.101 and peg.102 and peg.4448 and peg.4449 and peg.5159 and peg.4451 and peg.3120 and peg.4613 and peg.3636 and peg.4185 and peg.4918 and peg.59 and peg.3674 and peg.5311 and peg.130 and peg.131 and peg.132 and peg.134 and peg.3666 and peg.3730 and peg.11 and peg.368 and peg.5295 and peg.5297 and peg.3702 and peg.33 and peg.4277 and peg.4278 and peg.4263 and peg.94 and peg.95 and peg.96 and peg.4331 and peg.138 and peg.139 and peg.3617 and peg.4198 and peg.4534 and peg.5292 and peg.3648 and peg.1996 and peg.3652 and peg.4143 and peg.4433 and peg.4434 and peg.4435 and peg.105 and peg.106 and peg.107 and peg.108 and peg.109 and peg.110 and peg.111 and peg.112 and peg.113 and peg.114 and peg.115 and peg.116 and peg.117 and peg.118 and peg.119 and peg.120 and peg.121 and peg.122 and peg.123 and peg.124 and peg.125 and peg.83 and peg.85 and peg.4316 and peg.4318) or (peg.295 and peg.296 and peg.297 and peg.73 and peg.101 and peg.102 and peg.4448 and peg.4449 and peg.5159 and peg.2195 and peg.1093 and peg.4613 and peg.3636 and peg.4185 and peg.4537 and peg.59 and peg.3674 and peg.5311 and peg.130 and peg.131 and peg.132 and peg.134 and peg.3666 and peg.3730 and peg.11 and peg.3628 and peg.5295 and peg.5297 and peg.3702 and peg.33 and peg.4277 and peg.4278 and peg.4263 and peg.94 and peg.95 and peg.96 and peg.4331 and peg.138 and peg.139 and peg.3617 and peg.4198 and peg.4534 and peg.5292 and peg.3648 and peg.1996 and peg.3652 and peg.4143 and peg.4433 and peg.4434 and peg.4435 and peg.105 and peg.106 and peg.107 and peg.108 and peg.109 and peg.110 and peg.111 and peg.112 and peg.113 and peg.114 and peg.115 and peg.116 and peg.117 and peg.118 and peg.119 and peg.120 and peg.121 and peg.122 and peg.123 and peg.124 and peg.125 and peg.83 and peg.85 and peg.4316 and peg.4318) or (peg.295 and peg.296 and peg.297 and peg.73 and peg.101 and peg.102 and peg.4448 and peg.4449 and peg.5159 and peg.4451 and peg.1093 and peg.4613 and peg.3636 and peg.4185 and peg.4537 and peg.59 and peg.3674 and peg.5311 and peg.130 and peg.131 and peg.132 and peg.134 and peg.3666 and peg.3730 and peg.11 and peg.3628 and peg.5295 and peg.5297 and peg.3702 and peg.33 and peg.4277 and peg.4278 and peg.4263 and peg.94 and peg.95 and peg.96 and peg.4331 and peg.138 and peg.139 and peg.3617 and peg.4198 and peg.4534 and peg.5292 and peg.3648 and peg.1996 and peg.3652 and peg.4143 and peg.4433 and peg.4434 and peg.4435 and peg.105 and peg.106 and peg.107 and peg.108 and peg.109 and peg.110 and peg.111 and peg.112 and peg.113 and peg.114 and peg.115 and peg.116 and peg.117 and peg.118 and peg.119 and peg.120 and peg.121 and peg.122 and peg.123 and peg.124 and peg.125 and peg.83 and peg.85 and peg.4316 and peg.4318) or (peg.295 and peg.296 and peg.297 and peg.73 and peg.101 and peg.102 and peg.4448 and peg.4449 and peg.5159 and peg.2195 and peg.3120 and peg.4613 and peg.3636 and peg.4185 and peg.4537 and peg.59 and peg.3674 and peg.5311 and peg.130 and peg.131 and peg.132 and peg.134 and peg.3666 and peg.3730 and peg.11 and peg.3628 and peg.5295 and peg.5297 and peg.3702 and peg.33 and peg.4277 and peg.4278 and peg.4263 and peg.94 and peg.95 and peg.96 and peg.4331 and peg.138 and peg.139 and peg.3617 and peg.4198 and peg.4534 and peg.5292 and peg.3648 and peg.1996 and peg.3652 and peg.4143 and peg.4433 and peg.4434 and peg.4435 and peg.105 and peg.106 and peg.107 and peg.108 and peg.109 and peg.110 and peg.111 and peg.112 and peg.113 and peg.114 and peg.115 and peg.116 and peg.117 and peg.118 and peg.119 and peg.120 and peg.121 and peg.122 and peg.123 and peg.124 and peg.125 and peg.83 and peg.85 and peg.4316 and peg.4318) or (peg.295 and peg.296 and peg.297 and peg.73 and peg.101 and peg.102 and peg.4448 and peg.4449 and peg.5159 and peg.4451 and peg.3120 and peg.4613 and peg.3636 and peg.4185 and peg.4537 and peg.59 and peg.3674 and peg.5311 and peg.130 and peg.131 and peg.132 and peg.134 and peg.3666 and peg.3730 and peg.11 and peg.3628 and peg.5295 and peg.5297 and peg.3702 and peg.33 and peg.4277 and peg.4278 and peg.4263 and peg.94 and peg.95 and peg.96 and peg.4331 and peg.138 and peg.139 and peg.3617 and peg.4198 and peg.4534 and peg.5292 and peg.3648 and peg.1996 and peg.3652 and peg.4143 and peg.4433 and peg.4434 and peg.4435 and peg.105 and peg.106 and peg.107 and peg.108 and peg.109 and peg.110 and peg.111 and peg.112 and peg.113 and peg.114 and peg.115 and peg.116 and peg.117 and peg.118 and peg.119 and peg.120 and peg.121 and peg.122 and peg.123 and peg.124 and peg.125 and peg.83 and peg.85 and peg.4316 and peg.4318) or (peg.295 and peg.296 and peg.297 and peg.73 and peg.101 and peg.102 and peg.4448 and peg.4449 and peg.5159 and peg.2195 and peg.1093 and peg.4613 and peg.3636 and peg.4185 and peg.4918 and peg.59 and peg.3674 and peg.5311 and peg.130 and peg.131 and peg.132 and peg.134 and peg.3666 and peg.3730 and peg.11 and peg.3628 and peg.5295 and peg.5297 and peg.3702 and peg.33 and peg.4277 and peg.4278 and peg.4263 and peg.94 and peg.95 and peg.96 and peg.4331 and peg.138 and peg.139 and peg.3617 and peg.4198 and peg.4534 and peg.5292 and peg.3648 and peg.1996 and peg.3652 and peg.4143 and peg.4433 and peg.4434 and peg.4435 and peg.105 and peg.106 and peg.107 and peg.108 and peg.109 and peg.110 and peg.111 and peg.112 and peg.113 and peg.114 and peg.115 and peg.116 and peg.117 and peg.118 and peg.119 and peg.120 and peg.121 and peg.122 and peg.123 and peg.124 and peg.125 and peg.83 and peg.85 and peg.4316 and peg.4318) or (peg.295 and peg.296 and peg.297 and peg.73 and peg.101 and peg.102 and peg.4448 and peg.4449 and peg.5159 and peg.4451 and peg.1093 and peg.4613 and peg.3636 and peg.4185 and peg.4918 and peg.59 and peg.3674 and peg.5311 and peg.130 and peg.131 and peg.132 and peg.134 and peg.3666 and peg.3730 and peg.11 and peg.3628 and peg.5295 and peg.5297 and peg.3702 and peg.33 and peg.4277 and peg.4278 and peg.4263 and peg.94 and peg.95 and peg.96 and peg.4331 and peg.138 and peg.139 and peg.3617 and peg.4198 and peg.4534 and peg.5292 and peg.3648 and peg.1996 and peg.3652 and peg.4143 and peg.4433 and peg.4434 and peg.4435 and peg.105 and peg.106 and peg.107 and peg.108 and peg.109 and peg.110 and peg.111 and peg.112 and peg.113 and peg.114 and peg.115 and peg.116 and peg.117 and peg.118 and peg.119 and peg.120 and peg.121 and peg.122 and peg.123 and peg.124 and peg.125 and peg.83 and peg.85 and peg.4316 and peg.4318) or (peg.295 and peg.296 and peg.297 and peg.73 and peg.101 and peg.102 and peg.4448 and peg.4449 and peg.5159 and peg.2195 and peg.3120 and peg.4613 and peg.3636 and peg.4185 and peg.4918 and peg.59 and peg.3674 and peg.5311 and peg.130 and peg.131 and peg.132 and peg.134 and peg.3666 and peg.3730 and peg.11 and peg.3628 and peg.5295 and peg.5297 and peg.3702 and peg.33 and peg.4277 and peg.4278 and peg.4263 and peg.94 and peg.95 and peg.96 and peg.4331 and peg.138 and peg.139 and peg.3617 and peg.4198 and peg.4534 and peg.5292 and peg.3648 and peg.1996 and peg.3652 and peg.4143 and peg.4433 and peg.4434 and peg.4435 and peg.105 and peg.106 and peg.107 and peg.108 and peg.109 and peg.110 and peg.111 and peg.112 and peg.113 and peg.114 and peg.115 and peg.116 and peg.117 and peg.118 and peg.119 and peg.120 and peg.121 and peg.122 and peg.123 and peg.124 and peg.125 and peg.83 and peg.85 and peg.4316 and peg.4318) or (peg.295 and peg.296 and peg.297 and peg.73 and peg.101 and peg.102 and peg.4448 and peg.4449 and peg.5159 and peg.4451 and peg.3120 and peg.4613 and peg.3636 and peg.4185 and peg.4918 and peg.59 and peg.3674 and peg.5311 and peg.130 and peg.131 and peg.132 and peg.134 and peg.3666 and peg.3730 and peg.11 and peg.3628 and peg.5295 and peg.5297 and peg.3702 and peg.33 and peg.4277 and peg.4278 and peg.4263 and peg.94 and peg.95 and peg.96 and peg.4331 and peg.138 and peg.139 and peg.3617 and peg.4198 and peg.4534 and peg.5292 and peg.3648 and peg.1996 and peg.3652 and peg.4143 and peg.4433 and peg.4434 and peg.4435 and peg.105 and peg.106 and peg.107 and peg.108 and peg.109 and peg.110 and peg.111 and peg.112 and peg.113 and peg.114 and peg.115 and peg.116 and peg.117 and peg.118 and peg.119 and peg.120 and peg.121 and peg.122 and peg.123 and peg.124 and peg.125 and peg.83 and peg.85 and peg.4316 and peg.4318) or (peg.295 and peg.296 and peg.297 and peg.73 and peg.101 and peg.102 and peg.4448 and peg.4449 and peg.5159 and peg.2195 and peg.1093 and peg.4613 and peg.3636 and peg.4185 and peg.4537 and peg.59 and peg.3674 and peg.5311 and peg.130 and peg.131 and peg.132 and peg.134 and peg.3666 and peg.3730 and peg.11 and peg.368 and peg.5295 and peg.5297 and peg.2002 and peg.33 and peg.2006 and peg.4263 and peg.94 and peg.95 and peg.96 and peg.4331 and peg.138 and peg.139 and peg.3617 and peg.4198 and peg.4534 and peg.5292 and peg.3648 and peg.5191 and peg.3652 and peg.4143 and peg.4433 and peg.4434 and peg.4435 and peg.105 and peg.106 and peg.107 and peg.108 and peg.109 and peg.110 and peg.111 and peg.112 and peg.113 and peg.114 and peg.115 and peg.116 and peg.117 and peg.118 and peg.119 and peg.120 and peg.121 and peg.122 and peg.123 and peg.124 and peg.125 and peg.83 and peg.85 and peg.4316 and peg.4318) or (peg.295 and peg.296 and peg.297 and peg.73 and peg.101 and peg.102 and peg.4448 and peg.4449 and peg.5159 and peg.4451 and peg.1093 and peg.4613 and peg.3636 and peg.4185 and peg.4537 and peg.59 and peg.3674 and peg.5311 and peg.130 and peg.131 and peg.132 and peg.134 and peg.3666 and peg.3730 and peg.11 and peg.368 and peg.5295 and peg.5297 and peg.2002 and peg.33 and peg.2006 and peg.4263 and peg.94 and peg.95 and peg.96 and peg.4331 and peg.138 and peg.139 and peg.3617 and peg.4198 and peg.4534 and peg.5292 and peg.3648 and peg.5191 and peg.3652 and peg.4143 and peg.4433 and peg.4434 and peg.4435 and peg.105 and peg.106 and peg.107 and peg.108 and peg.109 and peg.110 and peg.111 and peg.112 and peg.113 and peg.114 and peg.115 and peg.116 and peg.117 and peg.118 and peg.119 and peg.120 and peg.121 and peg.122 and peg.123 and peg.124 and peg.125 and peg.83 and peg.85 and peg.4316 and peg.4318) or (peg.295 and peg.296 and peg.297 and peg.73 and peg.101 and peg.102 and peg.4448 and peg.4449 and peg.5159 and peg.2195 and peg.3120 and peg.4613 and peg.3636 and peg.4185 and peg.4537 and peg.59 and peg.3674 and peg.5311 and peg.130 and peg.131 and peg.132 and peg.134 and peg.3666 and peg.3730 and peg.11 and peg.368 and peg.5295 and peg.5297 and peg.2002 and peg.33 and peg.2006 and peg.4263 and peg.94 and peg.95 and peg.96 and peg.4331 and peg.138 and peg.139 and peg.3617 and peg.4198 and peg.4534 and peg.5292 and peg.3648 and peg.5191 and peg.3652 and peg.4143 and peg.4433 and peg.4434 and peg.4435 and peg.105 and peg.106 and peg.107 and peg.108 and peg.109 and peg.110 and peg.111 and peg.112 and peg.113 and peg.114 and peg.115 and peg.116 and peg.117 and peg.118 and peg.119 and peg.120 and peg.121 and peg.122 and peg.123 and peg.124 and peg.125 and peg.83 and peg.85 and peg.4316 and peg.4318) or (peg.295 and peg.296 and peg.297 and peg.73 and peg.101 and peg.102 and peg.4448 and peg.4449 and peg.5159 and peg.4451 and peg.3120 and peg.4613 and peg.3636 and peg.4185 and peg.4537 and peg.59 and peg.3674 and peg.5311 and peg.130 and peg.131 and peg.132 and peg.134 and peg.3666 and peg.3730 and peg.11 and peg.368 and peg.5295 and peg.5297 and peg.2002 and peg.33 and peg.2006 and peg.4263 and peg.94 and peg.95 and peg.96 and peg.4331 and peg.138 and peg.139 and peg.3617 and peg.4198 and peg.4534 and peg.5292 and peg.3648 and peg.5191 and peg.3652 and peg.4143 and peg.4433 and peg.4434 and peg.4435 and peg.105 and peg.106 and peg.107 and peg.108 and peg.109 and peg.110 and peg.111 and peg.112 and peg.113 and peg.114 and peg.115 and peg.116 and peg.117 and peg.118 and peg.119 and peg.120 and peg.121 and peg.122 and peg.123 and peg.124 and peg.125 and peg.83 and peg.85 and peg.4316 and peg.4318) or (peg.295 and peg.296 and

Subsystem: Macromolecule biosynthesis